# Degradation of aromatic compounds - Citrobacter sp. FDAARGOS_156
KEGG pathway cif01220
Organism: Citrobacter sp. FDAARGOS_156 (Prokaryotes > Bacteria > Enterobacteria > Citrobacter)
Derived from the reference map by orthology, which does not show that the pathway is active here.
Class: Pathway map

Microorganisms are known to be capable of degrading diverse chemical substances including man-made chemicals in the environment that are mostly aromatic compounds. This diagram illustrates combination patterns of reaction modules for biodegradation of aromatic compounds, consisting of three main types of ring dihydroxylation modules, followed by meta- or ortho-cleavage modules, together with an optional preprocessing module for converting methyl group to carboxyl group on the aromatic ring.

## Trans-cinnamate degradation, trans-cinnamate => acetyl-CoA (module M00545, complete in this genome)
1. trans-Cinnamate => cis-3-(3-Carboxyethenyl)-3,5-cyclohexadiene-1,2-diol. trans-Cinnamate + Oxygen + NADH + H+ <=> cis-3-(3-Carboxyethenyl)-3,5-cyclohexadiene-1,2-diol + NAD+ (R06783, EC 1.14.12.19). Catalysed by 3-phenylpropionate/trans-cinnamate dioxygenase ferredoxin reductase component: AL515_17230; 3-phenylpropionate/trans-cinnamate dioxygenase subunit alpha: AL515_17210; 3-phenylpropionate/trans-cinnamate dioxygenase subunit beta: AL515_17215; 3-phenylpropionate/trans-cinnamate dioxygenase ferredoxin component: AL515_17220.
2. cis-3-(3-Carboxyethenyl)-3,5-cyclohexadiene-1,2-diol => trans-2,3-Dihydroxycinnamate. cis-3-(3-Carboxyethenyl)-3,5-cyclohexadiene-1,2-diol + NAD+ <=> trans-2,3-Dihydroxycinnamate + NADH + H+ (R06785, EC 1.3.1.87). Catalysed by 2,3-dihydroxy-2,3-dihydrophenylpropionate dehydrogenase: AL515_17225.
3. From the substrate of step 1: trans-Cinnamate => trans-3-Hydroxycinnamate. Reaction R06781. No gene is listed for this step.
4. trans-3-Hydroxycinnamate => trans-2,3-Dihydroxycinnamate. trans-3-Hydroxycinnamate + Oxygen + NADH + H+ <=> trans-2,3-Dihydroxycinnamate + H2O + NAD+ (R06787, EC 1.14.13.127). Catalysed by 3-(3-hydroxy-phenyl)propionate hydroxylase: AL515_06435.
5. trans-2,3-Dihydroxycinnamate => 2-Hydroxy-6-ketononatrienedioate. trans-2,3-Dihydroxycinnamate + Oxygen <=> 2-Hydroxy-6-ketononatrienedioate (R06788, EC 1.13.11.16). Catalysed by 2,3-dihydroxyphenylpropionate 1,2-dioxygenase: AL515_06440.
6. 2-Hydroxy-6-ketononatrienedioate => 2-Hydroxy-2,4-pentadienoate. 2-Hydroxy-6-ketononatrienedioate + H2O <=> 2-Hydroxy-2,4-pentadienoate + Fumarate (R06789, EC 3.7.1.14). Catalysed by 2-hydroxy-6-oxonona-2,4-dienedioate hydrolase: AL515_06445.
7. 2-Hydroxy-2,4-pentadienoate => 4-Hydroxy-2-oxopentanoate. 2-Hydroxy-2,4-pentadienoate + H2O <=> 4-Hydroxy-2-oxopentanoate (R02601, EC 4.2.1.80). Catalysed by 2-keto-4-pentenoate hydratase: AL515_06450.
8. 4-Hydroxy-2-oxopentanoate => Acetaldehyde. Acetaldehyde + Pyruvate <=> 4-Hydroxy-2-oxopentanoate (R00750, EC 4.1.3.39). Catalysed by 4-hydroxy 2-oxovalerate aldolase: dmpG (AL515_06460).
9. Acetaldehyde => Acetyl-CoA. Acetaldehyde + CoA + NAD+ <=> Acetyl-CoA + NADH + H+ (R00228, EC 1.2.1.10). Catalysed by acetaldehyde dehydrogenase / alcohol dehydrogenase: AL515_13290; acetaldehyde dehydrogenase: AL515_06455.

## Further reactions
  2-Hydroxymuconate <=> gamma-Oxalocrotonate (R03966, EC 5.3.2.6). Catalysed by 4-oxalocrotonate tautomerase: AL515_10205, AL515_12330.
  2-Hydroxy-5-methyl-cis,cis-muconate <=> 2-Oxo-5-methyl-cis-muconate (R05389, EC 5.3.2.6). Catalysed by 4-oxalocrotonate tautomerase: AL515_10205, AL515_12330.
  Succinate + 2-Hydroxy-2,4-pentadienoate => 2-Hydroxy-6-oxonona-2,4-diene-1,9-dioate. 2-Hydroxy-2,4-pentadienoate + Succinate <=> 2-Hydroxy-6-oxonona-2,4-diene-1,9-dioate + H2O (R02603, EC 3.7.1.14). Catalysed by 2-hydroxy-6-oxonona-2,4-dienedioate hydrolase: AL515_06445.
  3-Carboxy-cis,cis-muconate => 2-Carboxy-2,5-dihydro-5-oxofuran-2-acetate. 2-Carboxy-2,5-dihydro-5-oxofuran-2-acetate <=> 3-Carboxy-cis,cis-muconate (R03307, EC 5.5.1.2). Catalysed by 3-carboxy-cis,cis-muconate cycloisomerase: AL515_18320.
  2-Carboxy-2,5-dihydro-5-oxofuran-2-acetate => 2-Oxo-2,3-dihydrofuran-5-acetate. 2-Carboxy-2,5-dihydro-5-oxofuran-2-acetate <=> 2-Oxo-2,3-dihydrofuran-5-acetate + CO2 (R03470, EC 4.1.1.44). Catalysed by 4-carboxymuconolactone decarboxylase: AL515_02370, AL515_12890.
  Phenol => 4-Hydroxybenzoate. 4-Hydroxybenzoate <=> Phenol + CO2 (R01238, EC 4.1.1.61). Catalysed by vanillate/4-hydroxybenzoate decarboxylase subunit C: AL515_18375; flavin prenyltransferase: AL515_16000, AL515_18380; vanillate/4-hydroxybenzoate decarboxylase subunit D: AL515_18370.
  3-(3-Hydroxyphenyl)propanoic acid => 3-(2,3-Dihydroxyphenyl)propanoate. 3-(3-Hydroxyphenyl)propanoic acid + Oxygen + NADH + H+ <=> 3-(2,3-Dihydroxyphenyl)propanoate + H2O + NAD+ (R06786, EC 1.14.13.127). Catalysed by 3-(3-hydroxy-phenyl)propionate hydroxylase: AL515_06435.
  3-(2,3-Dihydroxyphenyl)propanoate => 2-Hydroxy-6-oxonona-2,4-diene-1,9-dioate. 3-(2,3-Dihydroxyphenyl)propanoate + Oxygen <=> 2-Hydroxy-6-oxonona-2,4-diene-1,9-dioate (R04376, EC 1.13.11.16). Catalysed by 2,3-dihydroxyphenylpropionate 1,2-dioxygenase: AL515_06440.
  Phenylpropanoate => cis-3-(Carboxy-ethyl)-3,5-cyclo-hexadiene-1,2-diol. Phenylpropanoate + Oxygen + NADH + H+ <=> cis-3-(Carboxy-ethyl)-3,5-cyclo-hexadiene-1,2-diol + NAD+ (R06782, EC 1.14.12.19). Catalysed by 3-phenylpropionate/trans-cinnamate dioxygenase ferredoxin reductase component: AL515_17230; 3-phenylpropionate/trans-cinnamate dioxygenase subunit alpha: AL515_17210; 3-phenylpropionate/trans-cinnamate dioxygenase subunit beta: AL515_17215; 3-phenylpropionate/trans-cinnamate dioxygenase ferredoxin component: AL515_17220.
  cis-3-(Carboxy-ethyl)-3,5-cyclo-hexadiene-1,2-diol => 3-(2,3-Dihydroxyphenyl)propanoate. cis-3-(Carboxy-ethyl)-3,5-cyclo-hexadiene-1,2-diol + NAD+ <=> 3-(2,3-Dihydroxyphenyl)propanoate + NADH + H+ (R06784, EC 1.3.1.87). Catalysed by 2,3-dihydroxy-2,3-dihydrophenylpropionate dehydrogenase: AL515_17225.
  1-Hydroxymethylnaphthalene => 1-Naphthaldehyde. 1-Hydroxymethylnaphthalene + NAD+ <=> 1-Naphthaldehyde + NADH + H+ (R06917, EC 1.1.1.1). Catalysed by S-(hydroxymethyl)glutathione dehydrogenase / alcohol dehydrogenase: AL515_12640; acetaldehyde dehydrogenase / alcohol dehydrogenase: AL515_13290; alcohol dehydrogenase: AL515_00500, fucO (AL515_02150).
  (2-Naphthyl)methanol => 2-Naphthaldehyde. (2-Naphthyl)methanol + NAD+ <=> 2-Naphthaldehyde + NADH + H+ (R06927, EC 1.1.1.1). Catalysed by S-(hydroxymethyl)glutathione dehydrogenase / alcohol dehydrogenase: AL515_12640; acetaldehyde dehydrogenase / alcohol dehydrogenase: AL515_13290; alcohol dehydrogenase: AL515_00500, fucO.

## Modules complete in this genome
  Trans-cinnamate degradation, trans-cinnamate => acetyl-CoA (M00545)
